iJNP4SB_ME_simplified (SBGlab/PET2PHA): Cofactor and Prosthetic Group Biosynthesis, FeS clusters metabolism
Organism: Pseudomonas putida KT2440
3 reactions and 5 genes.
The model file names no subsystems; reactions are grouped by the subsystem or pathway that their identifiers have in BiGG, VMH, KEGG or MetaCyc, so a group may be only a fragment of its pathway.

1. ISC 2Fe 2S Synthesis (I2FE2SSfdx)
   2 Fe2 + 2 ferredoxin oxided form 2Fe 2S + 2 IscS with bound sulfur + IscU scaffold protein → 4 H + 2 ferredoxin oxided form 2Fe 2S + 2 IscS sulfur acceptor protein + IscU with bound 2Fe 2S cluster  (cytosol)
   Genes: PP_0847 and PP_0844 and (PP_0842 or PP_2435) and PP_0843

2. ISC 2Fe 2S Synthesis II (I2FE2SS2fdx)
   2 Fe2 + 2 ferredoxin oxided form 2Fe 2S + 2 IscS with bound sulfur + IscU with bound 2Fe 2S cluster → 4 H + 2 ferredoxin oxided form 2Fe 2S + 2 IscS sulfur acceptor protein + IscU with two bound 2Fe 2S clusters  (cytosol)
   Genes: PP_0847 and PP_0844 and (PP_0842 or PP_2435) and PP_0843

3. ISC 4Fe 4S Reduction (I4FE4SRfdx)
   4 H + 2 ferredoxin oxided form 2Fe 2S + IscU with two bound 2Fe 2S clusters → 2 ferredoxin oxided form 2Fe 2S + IscU with bound 4Fe 4S cluster  (cytosol)
   Genes: PP_0847 and PP_0843